Results_151012_ethanol_0.25_iMM904_NADcorrected_1127_FTHFLm_YPEtoh_g_m_n_c (tlawrence3/Tasmanian-Devil): Cysteine Metabolism
Organism: Saccharomyces cerevisiae S288C
3 reactions and 5 genes.
The model file names no subsystems; reactions are grouped by the subsystem or pathway that their identifiers have in BiGG, VMH, KEGG or MetaCyc, so a group may be only a fragment of its pathway.

- Adenosine 5 phosphosulfate -> 3 Phosphoadenylyl sulfate in the cytosol. Adenylyl-sulfate kinase (EC 2.7.1.25), encoded by MET14 [YKL001C].
- 3 Phosphoadenylyl sulfate + Reduced_thioredoxin -> Adenosine 3 5 bisphosphate + Oxidized_thioredoxin in the cytosol. Phosphoadenylyl-sulfate reductase (thioredoxin) (EC 1.8.4.8), encoded by (MET16 [YPR167C] and TRX1 [YLR043C]) or (MET16 [YPR167C] and TRX2 [YGR209C]).
- O Acetyl L serine -> Acetate + L_Cysteine in the cytosol. Cysteine synthase (EC 2.5.1.47, 2.5.1.65), encoded by MCY1 [YGR012W].